One subsystem of 1717.381 (emmamglass/ProbioticsAndWomensHealth), a genome-scale metabolic model of Corynebacterium diphtheriae: 8 reactions and 10 genes.
The model file names no subsystems; reactions are grouped by the subsystem or pathway that their identifiers have in BiGG, VMH, KEGG or MetaCyc, so a group may be only a fragment of its pathway.
Identifiers like cdh:CDB402_1862 are KEGG genes, often of other species, which seem to stand in for this genome's matching genes.

reaction | equation | compartment | EC | gene rule | PMID
6-Methylthiopurine 5'-Monophosphate Ribonucleotide:Diphosphate Phospho-D-Ribosyltransferase | 6-Methylmercaptopurine + PRPP <=> 6-Methylthioinosine-5'-monophosphate + PPi + H+ | cytosol | 2.4.2.8 | cdh:CDB402_1862 | -
6-Thioinosine 5'-Monophosphate:Diphosphate Phospho-D-Ribosyltransferase | Mercaptopurine + PRPP <=> 6-Thioinosine 5'-monophosphate + PPi + H+ | cytosol | 2.4.2.8 | cdh:CDB402_1862 | -
6-thioinosine 5'-monophosphate:NAD+ oxidoreductase | H2O + NAD + 6-Thioinosine 5'-monophosphate <=> 6-Thioxanthine 5'-monophosphate + NADH + H+ | cytosol | 1.1.1.205 | cau:Caur_0616 or cdp:CD241_0518 or cdz:CD31A_0581 | -
6-Thioxanthine 5'-Monophosphate:L-Glutamine Amido-Ligase (Amp-Forming) | H2O + ATP + L-Glutamine + 6-Thioxanthine 5'-monophosphate <=> 6-Thioguanosine monophosphate + PPi + AMP + L-Glutamate + 3 H+ | cytosol | 6.3.5.2 | cdp:CD241_0531 or cdi:DIP1285 | -
6-Thioguanosine Monophosphate:Diphosphate Phospho-D-Ribosyltransferase | Thioguanine + PRPP <=> 6-Thioguanosine monophosphate + PPi + H+ | cytosol | 2.4.2.8 | cdh:CDB402_1862 | -
5'-deoxy-5-fluorocytidine aminohydrolase | 5'-Deoxy-5-fluorocytidine + H2O + H+ <=> Doxifluridine + NH3 | cytosol | 3.5.4.5 | dau:Daud_2046 or cmin:NCTC10288_02490 or cdh:CDB402_1834 | -
5'-deoxy-5-fluorouridine:phosphate deoxy-alpha-D-ribosyltransferase | 5-FU + 5-Deoxyribose-1-phosphate => Phosphate + Doxifluridine | cytosol | 2.4.2.4 | cdh:CDB402_1833 | -
5-fluorodeoxyuridine:phosphate deoxy-alpha-D-ribosyltransferase | deoxyribose-1-phosphate + 5-FU => Floxuridine + Phosphate | cytosol | 2.4.2.4 | cdh:CDB402_1833 | -

Genes: cdh:CDB402_1862, cau:Caur_0616, cdp:CD241_0518, cdz:CD31A_0581, cdp:CD241_0531, cdi:DIP1285, dau:Daud_2046, cmin:NCTC10288_02490, cdh:CDB402_1834, cdh:CDB402_1833

Subsystem: Drug metabolism - other enzymes